Pathway: Glycine, serine and threonine metabolism - Helicobacter pylori 83
KEGG pathway hpx00260
Organism: Helicobacter pylori 83 (Prokaryotes > Bacteria > Campylobacterota > Helicobacter)
The steps and any description are KEGG's general ones. This genome's genes are matched to them by orthology.
Class: Metabolism > Amino acid metabolism

Serine is derived from 3-phospho-D-glycerate, an intermediate of glycolysis, and glycine is derived from serine. Threonine is an essential amino acid, which animals cannot synthesize. In bacteria and plants, threonine is derived from aspartate.

Threonine biosynthesis, aspartate => homoserine => threonine (module M00018, complete in this genome)
(1) L-Aspartate => 4-Phospho-L-aspartate. ATP + L-Aspartate <=> ADP + 4-Phospho-L-aspartate (R00480, EC 2.7.2.4). Catalysed by aspartate kinase: HMPREF0462_1243.
(2) 4-Phospho-L-aspartate => L-Aspartate 4-semialdehyde. L-Aspartate 4-semialdehyde + Orthophosphate + NADP+ <=> 4-Phospho-L-aspartate + NADPH + H+ (R02291, EC 1.2.1.11). Catalysed by aspartate-semialdehyde dehydrogenase: asd (HMPREF0462_1201).
(3) L-Aspartate 4-semialdehyde <=> L-Homoserine. L-Homoserine + NAD+ <=> L-Aspartate 4-semialdehyde + NADH + H+ (R01773, EC 1.1.1.3). Catalysed by homoserine dehydrogenase: HMPREF0462_0584. Alternatively: L-Homoserine + NADP+ <=> L-Aspartate 4-semialdehyde + NADPH + H+ (R01775, EC 1.1.1.3). Catalysed by homoserine dehydrogenase: HMPREF0462_0584.
(4) L-Homoserine => O-Phospho-L-homoserine. ATP + L-Homoserine <=> ADP + O-Phospho-L-homoserine (R01771, EC 2.7.1.39). Catalysed by homoserine kinase: thrB (HMPREF0462_0456).
(5) O-Phospho-L-homoserine => L-Threonine. O-Phospho-L-homoserine + H2O <=> L-Threonine + Orthophosphate (R01466, EC 4.2.3.1). Catalysed by threonine synthase: thrC (HMPREF0462_0152).

Serine biosynthesis, glycerate-3P => serine (module M00020, partly present)
(1) 3-Phospho-D-glycerate <=> 3-Phosphonooxypyruvate. 3-Phospho-D-glycerate + NAD+ <=> 3-Phosphonooxypyruvate + NADH + H+ (R01513, EC 1.1.1.95). Catalysed by D-3-phosphoglycerate dehydrogenase / 2-oxoglutarate reductase: serA (HMPREF0462_1071).
(2) 3-Phosphonooxypyruvate <=> O-Phospho-L-serine. Reaction R04173. No gene is listed for this step.
(3) O-Phospho-L-serine => L-Serine. O-Phospho-L-serine + H2O <=> L-Serine + Orthophosphate (R00582, EC 3.1.3.3). Catalysed by phosphoserine phosphatase: serB (HMPREF0462_0711).

Further reactions
Glycine <=> L-Serine. 5,10-Methylenetetrahydrofolate + Glycine + H2O <=> Tetrahydrofolate + L-Serine (R00945, EC 2.1.2.1). Catalysed by glycine hydroxymethyltransferase: glyA (HMPREF0462_0238).
L-Serine => Pyruvate. L-Serine <=> Pyruvate + Ammonia (R00220, EC 4.3.1.17). Catalysed by L-serine dehydratase: HMPREF0462_0186.
L-Allothreonine => L-2-Amino-3-oxobutanoic acid. L-Allothreonine + NADP+ <=> L-2-Amino-3-oxobutanoic acid + NADPH + H+ (R10851, EC 1.1.1.381). Catalysed by 3-hydroxy acid dehydrogenase / malonic semialdehyde reductase: HMPREF0462_1109.
L-Serine => Phosphatidylserine. CDP-diacylglycerol + L-Serine <=> CMP + Phosphatidylserine (R01800, EC 2.7.8.8). Catalysed by CDP-diacylglycerol---serine O-phosphatidyltransferase: pssA (HMPREF0462_0435).
L-Serine => L-Tryptophan. L-Serine + Indoleglycerol phosphate <=> L-Tryptophan + D-Glyceraldehyde 3-phosphate + H2O (R02722, EC 4.2.1.20). Catalysed by tryptophan synthase alpha chain: trpA (HMPREF0462_1293); tryptophan synthase beta chain: trpB (HMPREF0462_1294).
2-Phospho-D-glycerate <=> 3-Phospho-D-glycerate (R01518, EC 5.4.2.12). Catalysed by 2,3-bisphosphoglycerate-independent phosphoglycerate mutase: gpmI (HMPREF0462_1029).

Modules complete in this genome
Threonine biosynthesis, aspartate => homoserine => threonine (M00018)
